Lactobacillus crispatus strain UMNLC5 (Tjmoutinho/Lactobacillus): Reactions with no subsystem (part 1 of 2)
Organism: Lactobacillus crispatus
252 reactions and 179 genes.

- H2O + N-Acyl-L-aspartate <-> L-Aspartate + Carboxylic acid in the cytosol. N-Acyl-L-aspartate amidohydrolase (EC 3.5.1.15), encoded by 47770__SBML_DOTISBML_DOT__peg_._119.
- H2O + gly-asp-L <-> Glycine + L-Aspartate in the cytosol. aminopeptidase (EC 3.4.13.18), encoded by 47770__SBML_DOTISBML_DOT__peg_._193 or 47770__SBML_DOTISBML_DOT__peg_._1886.
- H2O + Gly-Phe <-> Glycine + L-Phenylalanine in the cytosol. Gly-Phe aminopeptidase (EC 3.4.11.2), encoded by 47770__SBML_DOTISBML_DOT__peg_._193 or 47770__SBML_DOTISBML_DOT__peg_._1886.
- H2O + L-alanylglycine <-> Glycine + L-Alanine in the cytosol. aminopeptidase (EC 3.4.13.18), encoded by 47770__SBML_DOTISBML_DOT__peg_._193 or 47770__SBML_DOTISBML_DOT__peg_._1886.
- H2O + Gly-Tyr <-> Glycine + L-Tyrosine in the cytosol. Gly-Try aminopeptidase (EC 3.4.11.2), encoded by 47770__SBML_DOTISBML_DOT__peg_._193 or 47770__SBML_DOTISBML_DOT__peg_._1886.
- H2O + Gly-Gln <-> Glycine + L-Glutamine in the cytosol. aminopeptidase (EC 3.4.13.18), encoded by 47770__SBML_DOTISBML_DOT__peg_._193 or 47770__SBML_DOTISBML_DOT__peg_._1886.
- H2O + Gly-Cys <-> Glycine + L-Cysteine in the cytosol. Gly-Cys aminopeptidase (EC 3.4.11.2), encoded by 47770__SBML_DOTISBML_DOT__peg_._193 or 47770__SBML_DOTISBML_DOT__peg_._1886.
- H2O + gly-glu-L <-> L-Glutamate + Glycine in the cytosol. methionyl aminopeptidase, encoded by 47770__SBML_DOTISBML_DOT__peg_._193 or 47770__SBML_DOTISBML_DOT__peg_._1886.
- ATP + L-Glutamate + 10-Formyltetrahydrofolate -> ADP + Phosphate + H+ + 10-Formyl-THF-L-glutamate in the cytosol. 10-Formyltetrahydrofolate:L-glutamate ligase (ADP-forming) (EC 6.3.2.12, 6.3.2.17), encoded by 47770__SBML_DOTISBML_DOT__peg_._1184 and 47770__SBML_DOTISBML_DOT__peg_._1184.
- H2O + ala-L-glu-L <-> L-Glutamate + L-Alanine in the cytosol. methionyl aminopeptidase, encoded by 47770__SBML_DOTISBML_DOT__peg_._193 or 47770__SBML_DOTISBML_DOT__peg_._1886.
- 2-Oxoglutarate + 4-Hydroxy-L-glutamate <-> L-Glutamate + 4-Hydroxy-2-oxoglutarate in the cytosol. 4-Hydroxy-L-glutamate:2-oxoglutarate aminotransferase (EC 2.6.1.23), encoded by 47770__SBML_DOTISBML_DOT__peg_._1246.
- ATP + L-Glutamate + H+ <-> ADP + L-Glutamyl 1-phosphate in the cytosol. ATP:L-glutamate 1-phosphotransferase (EC 2.7.2.13), encoded by 47770__SBML_DOTISBML_DOT__peg_._1286.
- 41.2914 ATP + 0.00793966 NAD + 0.00793966 NADP + 0.00793966 CoA + 0.00793966 FAD + 0.00793966 Pyridoxal phosphate + 0.00793966 S-Adenosyl-L-methionine + 0.261005 L-Glutamate + 0.00793966 Heme + 0.00793966 Mn2+ + 0.409331 Glycine + 0.00793966 Zn2+ + 0.267561 L-Alanine + 0.0424026 GTP + 0.323695 L-Lysine + 0.148326 L-Aspartate + 0.00793966 GSH + 0.00793966 Sulfate + 0.193398 L-Arginine + 0.0261242 CTP + 0.261005 L-Glutamine + 0.216753 L-Serine + 0.00793966 TPP + 0.00793966 Cu2+ + 0.113498 L-Methionine + 0.0282247 UTP + 0.00793966 Ca2+ + 0.0544956 L-Tryptophan + 0.176189 L-Phenylalanine + 41.257 H+ + 0.11104 L-Tyrosine + 0.056954 L-Cysteine + 0.00793966 Tetrahydrofolate + 0.00793966 Cl- + 0.34746 L-Leucine + 0.0169486 dATP + 0.00793966 Putrescine + 0.0819482 L-Histidine + 0.161028 L-Proline + 0.148326 L-Asparagine + 0.00793966 Co2+ + 0.307716 L-Valine + 0.186842 L-Threonine + 0.00793966 Calomide + 0.00793966 10-Formyltetrahydrofolate + 0.00793966 K+ + 0.00793966 Riboflavin + 0.00992837 dGTP + 0.00793966 Mg + 0.00793966 Spermidine + 0.270429 L-Isoleucine + 0.00793966 5-Methyltetrahydrofolate + 0.00992837 dCTP + 0.0169486 TTP + 0.00793966 Siroheme + 0.00180606 Bactoprenyl diphosphate + 0.00793966 Fe2+ + 0.00793966 fe3 + 0.00180606 tcam + 0.00793966 ACP + 0.00793966 2-Demethylmenaquinone 8 + 0.00793966 Menaquinone 8 + 0.00858713 phosphatidylethanolamine dioctadecanoyl + 0.00858713 Phosphatidylglycerol dioctadecanoyl + 0.00793966 Ubiquinone-8 + 0.00180606 Peptidoglycan polymer (n subunits) + 0.00180606 glycerol teichoic acid (n=45), linked, unsubstituted + 0.00180606 glycerol teichoic acid (n=45), linked, D-ala substituted + 0.00180606 glycerol teichoic acid (n=45), linked, glucose substituted + 0.00858713 Diisoheptadecanoylphosphatidylethanolamine + 0.00858713 Dianteisoheptadecanoylphosphatidylethanolamine + 0.00858713 Diisoheptadecanoylphosphatidylglycerol + 0.00858713 Dianteisoheptadecanoylphosphatidylglycerol + 0.00180606 Stearoyllipoteichoic acid (n=24), linked, unsubstituted + 0.00180606 Isoheptadecanoyllipoteichoic acid (n=24), linked, unsubstituted + 0.00180606 Anteisoheptadecanoyllipoteichoic acid (n=24), linked, unsubstituted + 0.00180606 Stearoyllipoteichoic acid (n=24), linked, glucose substituted + 0.00180606 Isoheptadecanoyllipoteichoic acid (n=24), linked, glucose substituted + 0.00180606 Anteisoheptadecanoyllipoteichoic acid (n=24), linked, glucose substituted + 0.00180606 Stearoyllipoteichoic acid (n=24), linked, N-acetyl-D-glucosamine + 0.00180606 Isoheptadecanoyllipoteichoic acid (n=24), linked, N-acetyl-D-glucosamine + 0.00180606 Anteisoheptadecanoyllipoteichoic acid (n=24), linked, N-acetyl-D-glucosamine + 0.00180606 Stearoyllipoteichoic acid (n=24), linked, D-alanine substituted + 0.00180606 Isoheptadecanoyllipoteichoic acid (n=24), linked, D-alanine substituted + 0.00180606 Anteisoheptadecanoyllipoteichoic acid (n=24), linked, D-alanine substituted + 0.00858713 Stearoylcardiolipin (B. subtilis) + 0.00858713 Isoheptadecanoylcardiolipin (B. subtilis) + 0.00858713 Anteisoheptadecanoylcardiolipin (B. subtilis) + Protein biosynthesis + DNA replication + RNA transcription -> 45.354 H2O + 41.257 ADP + 41.2491 Phosphate + 0.1849 PPi + 0.00793966 Dimethylbenzimidazole + 0.00793966 Cobinamide + Biomass + 0.00793966 apo-ACP + 0.00722423 Peptidoglycan polymer (n-1 subunits) in the cytosol. GramPositiveBiomass auto biomass, no gene assigned.
- Undecaprenyl-diphospho-N-acetylmuramoyl--N-acetylglucosamine-L-ala-D-glu-meso-2-6-diaminopimeloyl-D-ala-D-ala + Peptidoglycan polymer (n-1 subunits) <-> Bactoprenyl diphosphate + Peptidoglycan polymer (n subunits) in the cytosol. Peptidoglycan subunit synthesis, encoded by 47770__SBML_DOTISBML_DOT__peg_._105 or 47770__SBML_DOTISBML_DOT__peg_._1141.
- Prenol-45n teichoic acid-alanine substituted + Peptidoglycan polymer (n-1 subunits) -> H+ + Undecaprenylphosphate + glycerol teichoic acid (n=45), linked, D-ala substituted in the cytosol. Teichoic acid (D-alanine substituted) export (EC 3.6.3.40), no gene assigned.
- Prenol-45n teichoic acid-glucose substituted + Peptidoglycan polymer (n-1 subunits) -> H+ + Undecaprenylphosphate + glycerol teichoic acid (n=45), linked, glucose substituted in the cytosol. Teichoic acid (glucose substituted) export (EC 3.6.3.40), no gene assigned.
- Prenol-45n teichoic acid + Peptidoglycan polymer (n-1 subunits) -> H+ + Undecaprenylphosphate + glycerol teichoic acid (n=45), linked, unsubstituted in the cytosol. Teichoic acid (unsubstituted) export (EC 3.6.3.40), no gene assigned.
- H2O + ala-L-Thr-L <-> L-Alanine + L-Threonine in the cytosol. methionyl aminopeptidase, encoded by 47770__SBML_DOTISBML_DOT__peg_._193 or 47770__SBML_DOTISBML_DOT__peg_._1886.
- H2O + Ala-Gln <-> L-Alanine + L-Glutamine in the cytosol. aminopeptidase (EC 3.4.13.18), encoded by 47770__SBML_DOTISBML_DOT__peg_._193 or 47770__SBML_DOTISBML_DOT__peg_._1886.
- H2O + ala-L-asp-L <-> L-Alanine + L-Aspartate in the cytosol. aminopeptidase (EC 3.4.13.18), encoded by 47770__SBML_DOTISBML_DOT__peg_._193 or 47770__SBML_DOTISBML_DOT__peg_._1886.
- H2O + Ala-His <-> L-Alanine + L-Histidine in the cytosol. aminopeptidase (EC 3.4.13.18), encoded by 47770__SBML_DOTISBML_DOT__peg_._193 or 47770__SBML_DOTISBML_DOT__peg_._1886.
- H2O + H+ + met-L-ala-L <-> L-Alanine + L-Methionine in the cytosol. methionyl aminopeptidase, encoded by 47770__SBML_DOTISBML_DOT__peg_._193 or 47770__SBML_DOTISBML_DOT__peg_._1886.
- H2O + Gly-Met <-> Glycine + L-Methionine in the cytosol. aminopeptidase (EC 3.4.13.18), encoded by 47770__SBML_DOTISBML_DOT__peg_._193 or 47770__SBML_DOTISBML_DOT__peg_._1886.
- H2O + Gly-Leu <-> Glycine + L-Leucine in the cytosol. Gly-Leu aminopeptidase (EC 3.4.11.2), encoded by 47770__SBML_DOTISBML_DOT__peg_._193 or 47770__SBML_DOTISBML_DOT__peg_._1886.
- H2O + Glycodeoxycholate <-> Glycine + Deoxycholate in the cytosol. Glycodeoxycholate amidohydrolase (EC 3.5.1.24), encoded by 47770__SBML_DOTISBML_DOT__peg_._362.
- H2O + gly-asn-L <-> Glycine + L-Asparagine in the cytosol. methionyl aminopeptidase, encoded by 47770__SBML_DOTISBML_DOT__peg_._193 or 47770__SBML_DOTISBML_DOT__peg_._1886.
- H2O + Taurodeoxycholate <-> Taurine + Deoxycholate in the cytosol. Taurodeoxycholate amidohydrolase (EC 3.5.1.24), encoded by 47770__SBML_DOTISBML_DOT__peg_._362.
- ATP + L-Tyrosine + L-Cysteine + 1-deoxy-D-xylulose5-phosphate -> H2O + CO2 + PPi + AMP + L-Alanine + 2 H+ + 4-Methyl-5--2-phosphoethyl-thiazole + 4-Hydroxy-benzylalcohol in the cytosol. thiazole phosphate synthesis, encoded by 47770__SBML_DOTISBML_DOT__peg_._1157.
- H2O + O-Acylcarnitine <-> Carboxylic acid + H+ + Carnitine in the cytosol. O-Acylcarnitine acylhydrolase (EC 3.1.1.28), encoded by 47770__SBML_DOTISBML_DOT__peg_._156.
- H2O + Amide <-> NH3 + Carboxylic acid in the cytosol. rxn07056 (EC 3.5.1.1, 3.5.1.12, 3.5.1.19), encoded by 47770__SBML_DOTISBML_DOT__peg_._929.
- 24 CDPglycerol + Diglucosyl-1,2 diisohexadecanoylglycerol <-> 24 CMP + 24 H+ + Isohexadecanoyllipoteichoic acid (n=24), linked, unsubstituted in the cytosol. isohexadecanoyl-lipoteichoic acid synthesis (n=24), linked, unsubstituted (EC 2.7.8.12), encoded by 47770__SBML_DOTISBML_DOT__peg_._358.
- 24 ATP + 24 D-Alanine + Isohexadecanoyllipoteichoic acid (n=24), linked, unsubstituted -> 24 PPi + 24 AMP + 48 H+ + Isohexadecanoyllipoteichoic acid (n=24), linked, D-alanine substituted in the cytosol. isohexadecanoyl-lipoteichoic acid synthesis (n=24), unlinked, D-alanine substituted, encoded by 47770__SBML_DOTISBML_DOT__peg_._755.
- 24 UDP-glucose + Isohexadecanoyllipoteichoic acid (n=24), linked, unsubstituted <-> 24 UDP + Isohexadecanoyllipoteichoic acid (n=24), linked, glucose substituted in the cytosol. isohexadecanoyl-lipoteichoic acid synthesis (n=24), linked, glucose substituted (EC 2.4.1.52), encoded by 47770__SBML_DOTISBML_DOT__peg_._354.
- -> DNA replication in the cytosol. DNA replication, encoded by (47770__SBML_DOTISBML_DOT__peg_._1029 or 47770__SBML_DOTISBML_DOT__peg_._511) and (47770__SBML_DOTISBML_DOT__peg_._1043 or 47770__SBML_DOTISBML_DOT__peg_._1438) and 47770__SBML_DOTISBML_DOT__peg_._1035 and 47770__SBML_DOTISBML_DOT__peg_._1036 and 47770__SBML_DOTISBML_DOT__peg_._124 and 47770__SBML_DOTISBML_DOT__peg_._125 and 47770__SBML_DOTISBML_DOT__peg_._1334 and 47770__SBML_DOTISBML_DOT__peg_._1499 and 47770__SBML_DOTISBML_DOT__peg_._1665 and 47770__SBML_DOTISBML_DOT__peg_._1673 and 47770__SBML_DOTISBML_DOT__peg_._1851 and 47770__SBML_DOTISBML_DOT__peg_._1873 and 47770__SBML_DOTISBML_DOT__peg_._363 and 47770__SBML_DOTISBML_DOT__peg_._671 and 47770__SBML_DOTISBML_DOT__peg_._674 and 47770__SBML_DOTISBML_DOT__peg_._675 and 47770__SBML_DOTISBML_DOT__peg_._678 and 47770__SBML_DOTISBML_DOT__peg_._679 and 47770__SBML_DOTISBML_DOT__peg_._817.
- ATP + H+ + ribose-5-phosphate <-> ADP + Ribose 1,5-bisphosphate in the cytosol. ATP:D-ribose-5-phosphate 1-phosphotransferase (EC 2.7.1.18), encoded by 47770__SBML_DOTISBML_DOT__peg_._1235.
- CTP + 1,2-diisohexadecanoyl-sn-glycerol 3-phosphate <-> PPi + H+ + CDP-1,2-diisohexadecanoylglycerol in the cytosol. isohexadecanoyl-phosphatidate cytidylyltransferase (EC 2.7.7.41), encoded by 47770__SBML_DOTISBML_DOT__peg_._1813.
- Glycerol-3-phosphate + CDP-1,2-diisohexadecanoylglycerol <-> CMP + Diisohexadecanoylphosphatidylglycerophosphate in the cytosol. isohexadecanoyl-CDPdiacylglycerol:sn-glycerol-3-phosphate 3-phosphatidyltransferase (EC 2.7.8.5), encoded by 47770__SBML_DOTISBML_DOT__peg_._146.
- CMP-N-acetylneuraminate + GT1a <-> CMP + H+ + GQ1 in the cytosol. rxn03463 (EC 2.4.99.8), encoded by 47770__SBML_DOTISBML_DOT__peg_._1879.
- Neu5Ac + GT1b <-> H2O + GQ1 in the cytosol. Acylneuraminyl hydrolase (EC 3.2.1.18), encoded by 47770__SBML_DOTISBML_DOT__peg_._922.
- H2O + LACT <-> D-Glucose + Galactose in the cytosol. Lactose galactohydrolase (EC 3.2.1.108, 3.2.1.23), encoded by 47770__SBML_DOTISBML_DOT__peg_._1968 or (47770__SBML_DOTISBML_DOT__peg_._1956 or 47770__SBML_DOTISBML_DOT__peg_._1963) or 47770__SBML_DOTISBML_DOT__peg_._1969 or (47770__SBML_DOTISBML_DOT__peg_._1956 or 47770__SBML_DOTISBML_DOT__peg_._1963).
- H2O + Maltopentaose <-> D-Glucose + Maltotetraose in the cytosol. Maltodextrin glucosidase (maltopentaose), encoded by 47770__SBML_DOTISBML_DOT__peg_._1400.
- H2O + Maltohexaose <-> D-Glucose + Maltopentaose in the cytosol. Maltodextrin glucosidase (maltohexaose), encoded by 47770__SBML_DOTISBML_DOT__peg_._1400.
- H2O + Maltotetraose <-> D-Glucose + Amylotriose in the cytosol. Maltodextrin glucosidase (maltotetraose), encoded by 47770__SBML_DOTISBML_DOT__peg_._1400.
- D-Glucose <-> D-Fructose in the cytosol. D-glucose aldose-ketose-isomerase (EC 5.3.1.5), encoded by 47770__SBML_DOTISBML_DOT__peg_._1239.
- ATP + D-Fructose <-> ADP + H+ + D-fructose-6-phosphate in the cytosol. ATP:D-fructose 6-phosphotransferase (EC 2.7.1.1, 2.7.1.4), encoded by 47770__SBML_DOTISBML_DOT__peg_._664.
- ITP + D-fructose-6-phosphate <-> H+ + IDP + D-fructose-1,6-bisphosphate in the cytosol. ITP:D-fructose-6-phosphate 1-phosphotransferase (EC 2.7.1.11), encoded by 47770__SBML_DOTISBML_DOT__peg_._726 or 47770__SBML_DOTISBML_DOT__peg_._727.
- UTP + D-fructose-6-phosphate <-> UDP + H+ + D-fructose-1,6-bisphosphate in the cytosol. UTP:D-fructose-6-phosphate 1-phosphotransferase (EC 2.7.1.11), encoded by 47770__SBML_DOTISBML_DOT__peg_._726 or 47770__SBML_DOTISBML_DOT__peg_._727.
- ADP + D-fructose-6-phosphate <-> AMP + 2 H+ + D-fructose-1,6-bisphosphate in the cytosol. ADP:D-fructose-6-phosphate 1-phosphotransferase (EC 2.7.1.146), encoded by 47770__SBML_DOTISBML_DOT__peg_._224.
- CTP + D-fructose-6-phosphate <-> H+ + CDP + D-fructose-1,6-bisphosphate in the cytosol. CTP:D-fructose-6-phosphate 1-phosphotransferase (EC 2.7.1.11), encoded by 47770__SBML_DOTISBML_DOT__peg_._726 or 47770__SBML_DOTISBML_DOT__peg_._727.
- NAD + D-mannitol-1-phosphate <-> NADH + H+ + D-fructose-6-phosphate in the cytosol. D-Mannitol-1-phosphate:NAD+ 5-oxidoreductase (EC 1.1.1.17), encoded by 47770__SBML_DOTISBML_DOT__peg_._449 or 47770__SBML_DOTISBML_DOT__peg_._449.
- D-mannose-6-phosphate <-> D-fructose-6-phosphate in the cytosol. D-mannose-6-phosphate aldose-ketose-isomerase (EC 5.3.1.8), encoded by 47770__SBML_DOTISBML_DOT__peg_._1245.
- D-glucose-6-phosphate <-> D-fructose-6-phosphate in the cytosol. D-glucose-6-phosphate aldose-ketose-isomerase (EC 5.3.1.9), encoded by 47770__SBML_DOTISBML_DOT__peg_._1239.
- H2O + Maltoheptaose <-> D-Glucose + Maltohexaose in the cytosol. Maltodextrin glucosidase (maltoheptaose), encoded by 47770__SBML_DOTISBML_DOT__peg_._1400.
- H2O + alpha-Methyl-D-glucoside <-> D-Glucose + Methanol in the cytosol. beta-glucosidase (methyl-alpha-D-glucoside) (EC 3.2.1.21), encoded by 47770__SBML_DOTISBML_DOT__peg_._922.
- H2O + beta-Methylglucoside <-> D-Glucose + Methanol in the cytosol. beta-glucosidase (EC 3.2.1.21), encoded by 47770__SBML_DOTISBML_DOT__peg_._922.
- H2O + GA1 <-> Galactose + GA2 in the cytosol. Gal-beta1->3GalNAc-beta1->4Gal-beta1->4Glc-beta1->1'Cer galactohydrolase (EC 3.2.1.23), encoded by 47770__SBML_DOTISBML_DOT__peg_._1956 or 47770__SBML_DOTISBML_DOT__peg_._1963.
- H2O + GM2 <-> Neu5Ac + GA2 in the cytosol. rxn06752 (EC 3.2.1.18), encoded by 47770__SBML_DOTISBML_DOT__peg_._922.
- Neu5Ac + LacCer <-> H2O + GM3 in the cytosol. rxn06394 (EC 3.2.1.18), encoded by 47770__SBML_DOTISBML_DOT__peg_._922.
- H2O + GT1b <-> Neu5Ac + GD1b in the cytosol. rxn03467 (EC 3.2.1.18), encoded by 47770__SBML_DOTISBML_DOT__peg_._922.
- Neu5Ac + GM1 <-> H2O + GD1a in the cytosol. rxn06760 (EC 3.2.1.18), encoded by 47770__SBML_DOTISBML_DOT__peg_._922.
- CMP-N-acetylneuraminate + GD1a <-> CMP + H+ + GT1b in the cytosol. rxn03185 (EC 2.4.99.8), encoded by 47770__SBML_DOTISBML_DOT__peg_._1879.
- CMP-N-acetylneuraminate + GM1 <-> CMP + H+ + GD1b in the cytosol. rxn06759 (EC 2.4.99.8), encoded by 47770__SBML_DOTISBML_DOT__peg_._1879.
- ATP + Nucleoside phosphate <-> ADP + NDP in the cytosol. ATP:nucleoside-phosphate phosphotransferase (EC 2.7.4.4), encoded by 47770__SBML_DOTISBML_DOT__peg_._1875.
- CTP + 1,2-ditetradec-7-enoyl-sn-glycerol 3-phosphate <-> PPi + H+ + CDP-1,2-ditetradec-7-enoylglycerol in the cytosol. CDP-diacylglycerol synthetase (n-C14:1) (EC 2.7.7.41), encoded by 47770__SBML_DOTISBML_DOT__peg_._1813.
- Glycerol-3-phosphate + CDP-1,2-ditetradec-7-enoylglycerol <-> CMP + Phosphatidylglycerophosphate ditetradec-7-enoyl in the cytosol. Phosphatidylglycerol synthase (n-C14:1) (EC 2.7.8.5), encoded by 47770__SBML_DOTISBML_DOT__peg_._146.
- H2O + Glycerophosphoglycerol <-> H+ + Glycerol-3-phosphate + Glycerol in the cytosol. Glycerophosphodiester phosphodiesterase (Glycerophosphoglycerol) (EC 3.1.4.46), encoded by 47770__SBML_DOTISBML_DOT__peg_._1621 or 47770__SBML_DOTISBML_DOT__peg_._339 or 47770__SBML_DOTISBML_DOT__peg_._402.
- Glycerol-3-phosphate + CDP-1,2-diisopentadecanoylglycerol <-> CMP + Diisopentadecanoylphosphatidylglycerophosphate in the cytosol. isopentadecanoyl-CDPdiacylglycerol:sn-glycerol-3-phosphate 3-phosphatidyltransferase (EC 2.7.8.5), encoded by 47770__SBML_DOTISBML_DOT__peg_._146.
- Glycerol-3-phosphate + CDP-1,2-dianteisopentadecanoylglycerol <-> CMP + Dianteisopentadecanoylphosphatidylglycerophosphate in the cytosol. anteisopentadecanoyl-CDPdiacylglycerol:sn-glycerol-3-phosphate 3-phosphatidyltransferase (EC 2.7.8.5), encoded by 47770__SBML_DOTISBML_DOT__peg_._146.
- Glycerol-3-phosphate + CDP-1,2-dihexadecanoylglycerol <-> CMP + Phosphatidylglycerophosphate dihexadecanoyl in the cytosol. Phosphatidylglycerol synthase (n-C16:0) (EC 2.7.8.5), encoded by 47770__SBML_DOTISBML_DOT__peg_._146.
- Glycerol-3-phosphate + CDP-1,2-dioctadec-11-enoylglycerol <-> CMP + Phosphatidylglycerophosphate dioctadec-11-enoyl in the cytosol. Phosphatidylglycerol synthase (n-C18:1) (EC 2.7.8.5), encoded by 47770__SBML_DOTISBML_DOT__peg_._146.
- Glycerol-3-phosphate + CDP-1,2-dioctadecanoylglycerol <-> CMP + Phosphatidylglycerophosphate dioctadecanoyl in the cytosol. Phosphatidylglycerol synthase (n-C18:0) (EC 2.7.8.5), encoded by 47770__SBML_DOTISBML_DOT__peg_._146.
- Glycerol-3-phosphate + CDP-1,2-dianteisoheptadecanoylglycerol <-> CMP + Dianteisoheptadecanoylphosphatidylglycerophosphate in the cytosol. anteisoheptadecanoyl-CDPdiacylglycerol:sn-glycerol-3-phosphate 3-phosphatidyltransferase (EC 2.7.8.5), encoded by 47770__SBML_DOTISBML_DOT__peg_._146.
- H2O + Dianteisoheptadecanoylphosphatidylglycerophosphate -> Phosphate + H+ + Dianteisoheptadecanoylphosphatidylglycerol in the cytosol. anteisoheptadecanoyl-Phosphatidylglycerophosphate phosphohydrolase (EC 3.1.3.27), no gene assigned.
- 2 Dianteisoheptadecanoylphosphatidylglycerol -> Glycerol + Anteisoheptadecanoylcardiolipin (B. subtilis) in the cytosol. anteisoheptadecanoyl-cardiolipin synthase, no gene assigned.
- Glycerol-3-phosphate + CDP-1,2-ditetradecanoylglycerol <-> CMP + Phosphatidylglycerophosphate ditetradecanoyl in the cytosol. Phosphatidylglycerol synthase (n-C14:0) (EC 2.7.8.5), encoded by 47770__SBML_DOTISBML_DOT__peg_._146.
- Glycerol-3-phosphate + CDP-1,2-diisoheptadecanoylglycerol <-> CMP + Diisoheptadecanoylphosphatidylglycerophosphate in the cytosol. isoheptadecanoyl-CDPdiacylglycerol:sn-glycerol-3-phosphate 3-phosphatidyltransferase (EC 2.7.8.5), encoded by 47770__SBML_DOTISBML_DOT__peg_._146.
- H2O + Diisoheptadecanoylphosphatidylglycerophosphate -> Phosphate + H+ + Diisoheptadecanoylphosphatidylglycerol in the cytosol. isoheptadecanoyl-Phosphatidylglycerophosphate phosphohydrolase (EC 3.1.3.27), no gene assigned.
- 2 Diisoheptadecanoylphosphatidylglycerol -> Glycerol + Isoheptadecanoylcardiolipin (B. subtilis) in the cytosol. isoheptadecanoyl-cardiolipin synthase, no gene assigned.
- Glycerol-3-phosphate + CDP-1,2-diisotetradecanoylglycerol <-> CMP + Diisotetradecanoylphosphatidylglycerophosphate in the cytosol. isotetradecanoyl-CDPdiacylglycerol:sn-glycerol-3-phosphate 3-phosphatidyltransferase (EC 2.7.8.5), encoded by 47770__SBML_DOTISBML_DOT__peg_._146.
- Glycerol-3-phosphate + CDP-1,2-didodecanoylglycerol <-> CMP + Phosphatidylglycerophosphate didodecanoyl in the cytosol. Phosphatidylglycerol synthase (n-C12:0) (EC 2.7.8.5), encoded by 47770__SBML_DOTISBML_DOT__peg_._146.
- Glycerol-3-phosphate + CDP-1,2-dihexadec-9-enoylglycerol <-> CMP + Phosphatidylglycerophosphate dihexadec-9-enoyl in the cytosol. Phosphatidylglycerol synthase (n-C16:1) (EC 2.7.8.5), encoded by 47770__SBML_DOTISBML_DOT__peg_._146.
- Glycerol-3-phosphate + fa12coa -> CoA + 1-anteisoheptadecanoyl-sn-glycerol 3-phosphate in the cytosol. anteisoheptadecanoyl-glycerol-3-phosphate O-acyltransferase (EC 2.3.1.15), no gene assigned.
- fa12coa + 1-anteisoheptadecanoyl-sn-glycerol 3-phosphate -> CoA + H+ + 1,2-dianteisoheptadecanoyl-sn-glycerol 3-phosphate in the cytosol. anteisoheptadecanoyl-1-acylglycerol-3-phosphate O-acyltransferase (EC 2.3.1.51), no gene assigned.
- CTP + 1,2-dianteisoheptadecanoyl-sn-glycerol 3-phosphate <-> PPi + H+ + CDP-1,2-dianteisoheptadecanoylglycerol in the cytosol. anteisoheptadecanoyl-phosphatidate cytidylyltransferase (EC 2.7.7.41), encoded by 47770__SBML_DOTISBML_DOT__peg_._1813.
- L-Serine + CDP-1,2-dianteisoheptadecanoylglycerol -> CMP + 2 H+ + Dianteisoheptadecanoylphosphatidylserine in the cytosol. anteisoheptadecanoyl-CDPdiacylglycerol-serine O-phosphatidyltransferase (EC 2.7.8.8), no gene assigned.
- 2 H+ + Dianteisoheptadecanoylphosphatidylserine -> CO2 + Dianteisoheptadecanoylphosphatidylethanolamine in the cytosol. anteisoheptadecanoyl-phosphatidylserine decarboxylase (EC 4.1.1.65), no gene assigned.
- ADP + 1,2-dianteisoheptadecanoyl-sn-glycerol 3-phosphate -> ATP + 1,2-Dianteisoheptadecanoyl-sn-glycerol in the cytosol. anteisoheptadecanoyl-Diacylglycerol kinase (EC 2.7.1.107), no gene assigned.
- UDP-glucose + 1,2-Dianteisoheptadecanoyl-sn-glycerol -> UDP + Monoglucosyl-1,2 dianteisoheptadecanoylglycerol in the cytosol. anteisoheptadecanoyl-UDP-glucosyltransferase (monoglucosyl), no gene assigned.
- UDP-glucose + Monoglucosyl-1,2 dianteisoheptadecanoylglycerol -> UDP + Diglucosyl-1,2 dianteisoheptadecanoylglycerol in the cytosol. anteisoheptadecanoyl-UDP-glucosyltransferase (diglucosyl), no gene assigned.
- 24 CDPglycerol + Diglucosyl-1,2 dianteisoheptadecanoylglycerol <-> 24 CMP + 24 H+ + Anteisoheptadecanoyllipoteichoic acid (n=24), linked, unsubstituted in the cytosol. anteisoheptadecanoyl-lipoteichoic acid synthesis (n=24), linked, unsubstituted (EC 2.7.8.12), encoded by 47770__SBML_DOTISBML_DOT__peg_._358.
- 24 UDP-glucose + Anteisoheptadecanoyllipoteichoic acid (n=24), linked, unsubstituted <-> 24 UDP + Anteisoheptadecanoyllipoteichoic acid (n=24), linked, glucose substituted in the cytosol. anteisoheptadecanoyl-lipoteichoic acid synthesis (n=24), linked, glucose substituted (EC 2.4.1.52), encoded by 47770__SBML_DOTISBML_DOT__peg_._354.
- 24 ATP + 24 D-Alanine + Anteisoheptadecanoyllipoteichoic acid (n=24), linked, unsubstituted -> 24 PPi + 24 AMP + 48 H+ + Anteisoheptadecanoyllipoteichoic acid (n=24), linked, D-alanine substituted in the cytosol. anteisoheptadecanoyl-lipoteichoic acid synthesis (n=24), unlinked, D-alanine substituted, encoded by 47770__SBML_DOTISBML_DOT__peg_._755.
- 24 UDP-N-acetylglucosamine + Anteisoheptadecanoyllipoteichoic acid (n=24), linked, unsubstituted -> 24 UDP + Anteisoheptadecanoyllipoteichoic acid (n=24), linked, N-acetyl-D-glucosamine in the cytosol. anteisoheptadecanoyl-lipoteichoic acid synthesis (n=24), linked, N-acetylglucosamine substituted (EC 2.7.8.-), no gene assigned.
- 2 H+ + Glycerol-3-phosphate + ocdca -> H2O + 2-octadecanoyl-sn-glycerol 3-phosphate in the cytosol. Lysophospholipase L2 (2-acylglycerophosphotidate, n-C18:0) (EC 3.1.1.5), no gene assigned.
- H+ + ocdca + 2-octadecanoyl-sn-glycerol 3-phosphate -> H2O + 1,2-dioctadecanoyl-sn-glycerol 3-phosphate in the cytosol. Phospholipase A1 (phosphatidate, n-C18:0) (periplasm) (EC 3.1.1.32), no gene assigned.
- CTP + 1,2-dioctadecanoyl-sn-glycerol 3-phosphate <-> PPi + H+ + CDP-1,2-dioctadecanoylglycerol in the cytosol. CDP-diacylglycerol synthetase (n-C18:0) (EC 2.7.7.41), encoded by 47770__SBML_DOTISBML_DOT__peg_._1813.
- ADP + 1,2-dioctadecanoyl-sn-glycerol 3-phosphate -> ATP + 1,2-Diacyl-sn-glycerol dioctadecanoyl in the cytosol. diacylglycerol kinase (n-C18:0) (EC 2.7.1.107), no gene assigned.
- UDP-glucose + 1,2-Diacyl-sn-glycerol dioctadecanoyl -> UDP + Monoglucosyl-1,2 distearoylglycerol in the cytosol. stearoyl-UDP-glucosyltransferase (monoglucosyl), no gene assigned.
- UDP-glucose + Monoglucosyl-1,2 distearoylglycerol -> UDP + Diglucosyl-1,2 distearoylglycerol in the cytosol. stearoyl-UDP-glucosyltransferase (diglucosyl), no gene assigned.
- 24 CDPglycerol + Diglucosyl-1,2 distearoylglycerol <-> 24 CMP + 24 H+ + Stearoyllipoteichoic acid (n=24), linked, unsubstituted in the cytosol. stearoyl-lipoteichoic acid synthesis (n=24), linked, unsubstituted (EC 2.7.8.12), encoded by 47770__SBML_DOTISBML_DOT__peg_._358.
- 24 UDP-glucose + Stearoyllipoteichoic acid (n=24), linked, unsubstituted <-> 24 UDP + Stearoyllipoteichoic acid (n=24), linked, glucose substituted in the cytosol. stearoyl-lipoteichoic acid synthesis (n=24), linked, glucose substituted (EC 2.4.1.52), encoded by 47770__SBML_DOTISBML_DOT__peg_._354.
- 24 ATP + 24 D-Alanine + Stearoyllipoteichoic acid (n=24), linked, unsubstituted -> 24 PPi + 24 AMP + 48 H+ + Stearoyllipoteichoic acid (n=24), linked, D-alanine substituted in the cytosol. stearoyl-lipoteichoic acid synthesis (n=24), unlinked, D-alanine substituted, encoded by 47770__SBML_DOTISBML_DOT__peg_._755.
- 24 UDP-N-acetylglucosamine + Stearoyllipoteichoic acid (n=24), linked, unsubstituted -> 24 UDP + Stearoyllipoteichoic acid (n=24), linked, N-acetyl-D-glucosamine in the cytosol. stearoyl-lipoteichoic acid synthesis (n=24), linked, N-acetylglucosamine substituted (EC 2.7.8.-), no gene assigned.
- Glycerol-3-phosphate + fa11coa -> CoA + 1-isoheptadecanoyl-sn-glycerol 3-phosphate in the cytosol. isoheptadecanoyl-glycerol-3-phosphate O-acyltransferase (EC 2.3.1.15), no gene assigned.
- fa11coa + 1-isoheptadecanoyl-sn-glycerol 3-phosphate -> CoA + H+ + 1,2-diisoheptadecanoyl-sn-glycerol 3-phosphate in the cytosol. isoheptadecanoyl-1-acylglycerol-3-phosphate O-acyltransferase (EC 2.3.1.51), no gene assigned.
- CTP + 1,2-diisoheptadecanoyl-sn-glycerol 3-phosphate <-> PPi + H+ + CDP-1,2-diisoheptadecanoylglycerol in the cytosol. isoheptadecanoyl-phosphatidate cytidylyltransferase (EC 2.7.7.41), encoded by 47770__SBML_DOTISBML_DOT__peg_._1813.
- L-Serine + CDP-1,2-diisoheptadecanoylglycerol -> CMP + 2 H+ + Diisoheptadecanoylphosphatidylserine in the cytosol. isoheptadecanoyl-CDPdiacylglycerol-serine O-phosphatidyltransferase (EC 2.7.8.8), no gene assigned.
- 2 H+ + Diisoheptadecanoylphosphatidylserine -> CO2 + Diisoheptadecanoylphosphatidylethanolamine in the cytosol. isoheptadecanoyl-phosphatidylserine decarboxylase (EC 4.1.1.65), no gene assigned.
- ADP + 1,2-diisoheptadecanoyl-sn-glycerol 3-phosphate -> ATP + 1,2-Diisoheptadecanoyl-sn-glycerol in the cytosol. isoheptadecanoyl-Diacylglycerol kinase (EC 2.7.1.107), no gene assigned.
- UDP-glucose + 1,2-Diisoheptadecanoyl-sn-glycerol -> UDP + Monoglucosyl-1,2 diisoheptadecanoylglycerol in the cytosol. isoheptadecanoyl-UDP-glucosyltransferase (monoglucosyl), no gene assigned.
- UDP-glucose + Monoglucosyl-1,2 diisoheptadecanoylglycerol -> UDP + Diglucosyl-1,2 diisoheptadecanoylglycerol in the cytosol. isoheptadecanoyl-UDP-glucosyltransferase (diglucosyl), no gene assigned.
- 24 CDPglycerol + Diglucosyl-1,2 diisoheptadecanoylglycerol <-> 24 CMP + 24 H+ + Isoheptadecanoyllipoteichoic acid (n=24), linked, unsubstituted in the cytosol. isoheptadecanoyl-lipoteichoic acid synthesis (n=24), linked, unsubstituted (EC 2.7.8.12), encoded by 47770__SBML_DOTISBML_DOT__peg_._358.
- 24 UDP-glucose + Isoheptadecanoyllipoteichoic acid (n=24), linked, unsubstituted <-> 24 UDP + Isoheptadecanoyllipoteichoic acid (n=24), linked, glucose substituted in the cytosol. isoheptadecanoyl-lipoteichoic acid synthesis (n=24), linked, glucose substituted (EC 2.4.1.52), encoded by 47770__SBML_DOTISBML_DOT__peg_._354.
- 24 ATP + 24 D-Alanine + Isoheptadecanoyllipoteichoic acid (n=24), linked, unsubstituted -> 24 PPi + 24 AMP + 48 H+ + Isoheptadecanoyllipoteichoic acid (n=24), linked, D-alanine substituted in the cytosol. isoheptadecanoyl-lipoteichoic acid synthesis (n=24), unlinked, D-alanine substituted, encoded by 47770__SBML_DOTISBML_DOT__peg_._755.
- 24 UDP-N-acetylglucosamine + Isoheptadecanoyllipoteichoic acid (n=24), linked, unsubstituted -> 24 UDP + Isoheptadecanoyllipoteichoic acid (n=24), linked, N-acetyl-D-glucosamine in the cytosol. isoheptadecanoyl-lipoteichoic acid synthesis (n=24), linked, N-acetylglucosamine substituted (EC 2.7.8.-), no gene assigned.
- NADH + H+ + Menaquinone 8 -> NAD + Menaquinol 8 in the cytosol. NADH dehydrogenase (menaquinone-8 & 0 protons) (EC 1.6.5.3), encoded by 47770__SBML_DOTISBML_DOT__peg_._1101.
- NADH + H+ + 2-Demethylmenaquinone 8 -> NAD + 2-Demethylmenaquinol 8 in the cytosol. quinone reductase (EC 1.6.5.2, 1.6.5.3), encoded by 47770__SBML_DOTISBML_DOT__peg_._1101.
- NAD + (R)-Mandelate <-> NADH + H+ + Benzoylformate in the cytosol. rxn02687 (EC 1.1.1.379, 1.2.1.-), encoded by 47770__SBML_DOTISBML_DOT__peg_._1313.
- ATP + Volemulose <-> ADP + Sedoheptulose 1-phosphate in the cytosol. ATP:sedoheptulose 1-phosphotransferase (EC 2.7.1.3), encoded by 47770__SBML_DOTISBML_DOT__peg_._489.
- NADH + 2 H+ + Riboflavin <-> NAD + Reduced riboflavin in the cytosol. reduced-riboflavin:NAD+ oxidoreductase (EC 1.5.1.30, 1.5.1.41), encoded by 47770__SBML_DOTISBML_DOT__peg_._1882.
- NAD + TTP <-> NADP + H+ + dTDP in the cytosol. NAD kinase (dTTP) (EC 2.7.1.23), encoded by 47770__SBML_DOTISBML_DOT__peg_._160.
- H2O + gly-pro-L -> Glycine + L-Proline in the cytosol. methionyl aminopeptidase, encoded by 47770__SBML_DOTISBML_DOT__peg_._193 or 47770__SBML_DOTISBML_DOT__peg_._1886.
- CTP + 1,2-diisotetradecanoyl-sn-glycerol 3-phosphate <-> PPi + H+ + CDP-1,2-diisotetradecanoylglycerol in the cytosol. isotetradecanoyl-phosphatidate cytidylyltransferase (EC 2.7.7.41), encoded by 47770__SBML_DOTISBML_DOT__peg_._1813.
- L-Lactate + Ubiquinone-8 -> Pyruvate + Ubiquinol-8 in the cytosol. lactate oxidation (EC 1.1.2.3), encoded by 47770__SBML_DOTISBML_DOT__peg_._1769 or 47770__SBML_DOTISBML_DOT__peg_._287 or 47770__SBML_DOTISBML_DOT__peg_._986.
- H2O + H+ + Biuret <-> CO2 + NH3 + Urea in the cytosol. Biuret amidohydrolase (EC 3.5.1.84), encoded by 47770__SBML_DOTISBML_DOT__peg_._1343 or 47770__SBML_DOTISBML_DOT__peg_._1461.
- ATP + NH3 + Undecaprenyl-diphospho-N-acetylmuramoyl-(N-acetylglucosamine)-L-alanyl-D-glutamyl-L-lysyl-D-alanyl-D-alanine -> ADP + Phosphate + H+ + Undecaprenyl-diphospho-N-acetylmuramoyl-(N-acetylglucosamine)-L-alanyl-D-glutaminyl-L-lysyl-D-alanyl-D-alanine in the cytosol. Undecaprenyl-diphospho-N-acetylmuramoyl-(N-acetylglucosamine)- (EC 6.3.1.2), encoded by 47770__SBML_DOTISBML_DOT__peg_._1424.